# Exopolysaccharide biosynthesis - Clavibacter michiganensis subsp. insidiosus
KEGG pathway cmh00543
Organism: Clavibacter michiganensis subsp. insidiosus (Prokaryotes > Bacteria > Actinomycetota > Clavibacter)
Genes are placed on KEGG's reference pathway by orthology. The organism may not use every step.
Class: Metabolism > Glycan biosynthesis and metabolism

[Genes]
  VO01_07145: glycosyl transferase [K03208]
  VO01_07150: acetyltransferase [K03818; EC 2.3.1.-]
  VO01_07160: glycosyl transferase [K13684; EC 2.4.-.-]
  VO01_04720: UDP-N-acetylmuramyl pentapeptide phosphotransferase [K02851; EC 2.7.8.33, 2.7.8.35]
  VO01_03025: serine acetyltransferase [K00640; EC 2.3.1.30]
  VO01_07175: serine acetyltransferase [K00640; EC 2.3.1.30]
  VO01_12185: glycosyl transferase [K13658; EC 2.4.1.251]
  VO01_05335: glycosyl transferase family 2 [K16557; EC 2.4.-.-]
